lane122s000601_bin.3.s (franciscozorrilla/soil_auxo): Methionine Metabolism
Organism: an organism or community that the file does not name
17 reactions and 16 genes.
The model file names no subsystems; reactions are grouped by the subsystem or pathway that their identifiers have in BiGG, VMH, KEGG or MetaCyc, so a group may be only a fragment of its pathway.

- S-Adenosyl-L-homocysteine + H2O → Adenine + S-Ribosyl-L-homocysteine in the cytosol. S-adenosylhomocysteine nucleosidase (EC 3.2.2.9), encoded by NODE_2_length_952216_cov_8_265472_118 or NODE_4_length_364994_cov_8_552060_80 or NODE_8_length_168103_cov_8_718502_55.
- S-Ribosyl-L-homocysteine → 4,5-dihydroxy-2,3-pentanedione + L-Homocysteine in the cytosol. S-ribosylhomocysteine cleavage enzyme (EC 4.4.1.21), encoded by NODE_4_length_364994_cov_8_552060_2.
- 4,5-dihydroxy-2,3-pentanedione → H2O + 4-hydroxy-5-methyl-3(2H)-furanone in the cytosol. 4,5-dihydroxy-2,3-pentanedione cyclization (spontaneous), spontaneous (no gene).
- S-Adenosyl-L-homocysteine + H2O ⇌ Adenosine + L-Homocysteine in the cytosol. Adenosylhomocysteinase (EC 3.3.1.1), no gene assigned.
- 5-Methyltetrahydrofolate + L-Homocysteine → H+ + L-Methionine + 5,6,7,8-Tetrahydrofolate in the cytosol. Methionine synthase (EC 2.1.1.13), encoded by NODE_3_length_644812_cov_8_621282_387.
- ATP + H2O + L-Methionine → S-Adenosyl-L-methionine + Phosphate + Diphosphate in the cytosol. Methionine adenosyltransferase (EC 2.5.1.6), encoded by NODE_5_length_360604_cov_8_350725_194.
- H2O + L-Methionine → 2-Oxobutanoate + Methanethiol + Ammonium in the cytosol. Methionine g lyase (EC 4.4.1.11), encoded by NODE_5_length_360604_cov_8_350725_74.
- O Acetyl L homoserine + Methanethiol → Acetate + H+ + L-Methionine in the cytosol. O acetylhomoserine  thiol  lyase (EC 2.5.1.49), no gene assigned.
- Hydrogen peroxide + L-Methionine → H2O + L-Methionine Sulfoxide in the cytosol. Methionine oxidation (spontaneous), spontaneous (no gene).
- L-Methionine Sulfoxide + Reduced thioredoxin → H2O + L-Methionine + Oxidized thioredoxin in the cytosol. L-methionine-S-oxide reductase (EC 1.8.4.13, 1.8.4.14), encoded by NODE_1_length_1019408_cov_8_645550_46 or NODE_5_length_360604_cov_8_350725_115 or NODE_8_length_168103_cov_8_718502_91.
- Hydrogen peroxide + L-Methionine → H2O + L-methionine-R-sulfoxide in the cytosol. Methionine oxidation 2 (spontaneous), spontaneous (no gene).
- L-methionine-R-sulfoxide + Reduced thioredoxin → H2O + L-Methionine + Oxidized thioredoxin in the cytosol. L-methionine-R-sulfoxide reductase (EC 1.8.4.14), encoded by NODE_1_length_1019408_cov_8_645550_46 or NODE_8_length_168103_cov_8_718502_91 or (NODE_1_length_1019408_cov_8_645550_46 and NODE_2_length_952216_cov_8_265472_336) or (NODE_2_length_952216_cov_8_265472_336 and NODE_8_length_168103_cov_8_718502_91).
- Acetyl-CoA + L-Homoserine → O Acetyl L homoserine + CoA in the cytosol. Homoserine O trans acetylase (EC 2.3.1.31), encoded by NODE_7_length_255842_cov_8_612687_3.
- L-Homoserine + Succinyl-CoA → CoA + O-Succinyl-L-homoserine in the cytosol. Homoserine O-succinyltransferase (EC 2.3.1.46), encoded by NODE_3_length_644812_cov_8_621282_385.
- L-Cysteine + O-Succinyl-L-homoserine → L-Cystathionine + H+ + Succinate in the cytosol. O-succinylhomoserine lyase (L-cysteine) (EC 2.5.1.48), encoded by NODE_9_length_131837_cov_8_526419_2.
- L-Cystathionine + H2O → 2-Oxobutanoate + L-Cysteine + Ammonium in the cytosol. Cystathionine g lyase (EC 4.4.1.1), encoded by NODE_1_length_1019408_cov_8_645550_779.
- L-Cystathionine + H2O → L-Homocysteine + Ammonium + Pyruvate in the cytosol. Cystathionine b-lyase (EC 4.4.1.8), encoded by NODE_8_length_168103_cov_8_718502_158.

Genes: NODE_2_length_952216_cov_8_265472_118, NODE_4_length_364994_cov_8_552060_80, NODE_8_length_168103_cov_8_718502_55, NODE_1_length_1019408_cov_8_645550_779, NODE_8_length_168103_cov_8_718502_158, NODE_7_length_255842_cov_8_612687_3, NODE_3_length_644812_cov_8_621282_385, NODE_5_length_360604_cov_8_350725_194, NODE_5_length_360604_cov_8_350725_74, NODE_3_length_644812_cov_8_621282_387, NODE_1_length_1019408_cov_8_645550_46, NODE_5_length_360604_cov_8_350725_115, NODE_8_length_168103_cov_8_718502_91, NODE_2_length_952216_cov_8_265472_336, NODE_4_length_364994_cov_8_552060_2, NODE_9_length_131837_cov_8_526419_2